Phenylalanine metabolism in Phycisphaera mikurensis (strain NBRC 102666 / KCTC 22515 / FYK2301M01)
Subsystem of Path2Models BMID000000140333, a genome-scale metabolic model of Phycisphaera mikurensis (strain NBRC 102666 / KCTC 22515 / FYK2301M01). It holds 8 reactions and 4 genes.
The model assigns no subsystems; reactions are grouped by the KEGG pathway of their KEGG reaction, so a group may be only a fragment of its pathway. Arrows are two-way because the pipeline did not curate directions.

- 2-oxoglutarate + L-phenylalanine <=> keto-phenylpyruvate + L-glutamate in the intracellular. L-Phenylalanine:2-oxoglutarate aminotransferase (EC 2.6.1.1, 2.6.1.24, 2.6.1.42, 2.6.1.5, 2.6.1.57, 2.6.1.58, 2.6.1.60, 2.6.1.7, 2.6.1.9), encoded by PSMK_22180.
- 2-oxoglutarate + D-phenylalanine zwitterion <=> keto-phenylpyruvate + D-glutamate in the intracellular. D-Phenylalanine:2-oxoglutarate aminotransferase (EC 2.6.1.21), encoded by PSMK_17250.
- H2O + NAD(+) + L-phenylalanine <=> H(+) + NADH(2-) + NH4(+) + keto-phenylpyruvate in the intracellular. L-phenylalanine:NAD+ oxidoreductase (deaminating) (EC 1.4.1.20, 1.4.1.9), encoded by PSMK_22180.
- H(+) + NADH(2-) + dioxygen + (2E)-3-phenylprop-2-enoate <=> (2E)-3-(cis-5,6-dihydroxycyclohexa-1,3-dien-1-yl)prop-2-enoate + NAD(+) in the intracellular. trans-cinnamate,NADH:oxygen oxidoreductase (2,3-hydroxylating) (EC 1.14.12.19), encoded by PSMK_20850.
- H(+) + NADH(2-) + 3-phenylpropionate + dioxygen <=> 3-(cis-5,6-dihydroxycyclohexa-1,3-dienyl)propanoate + NAD(+) in the intracellular. 3-phenylpropanoate,NADH:oxygen oxidoreductase (2,3-hydroxylating) (EC 1.14.12.19), encoded by PSMK_20850.
- H2O + dioxygen + L-phenylalanine <=> NH4(+) + keto-phenylpyruvate + hydrogen peroxide in the intracellular. L-Phenylalanine:oxygen oxidoreductase (deaminating) (EC 1.4.3.2), encoded by PSMK_22180.
- pyruvate + L-phenylalanine <=> keto-phenylpyruvate + L-alanine zwitterion in the intracellular. L-phenylalanine:pyruvate aminotransferase (EC 2.6.1.58), encoded by PSMK_22180.
- dioxygen + L-phenylalanine <=> CO(2) + 2-phenylacetamide in the intracellular. L-Phenylalanine:oxygen 2-oxidoreductase (decarboxylating) (EC 1.11.1.21, 1.11.1.7), encoded by PSMK_21060.

Genes: PSMK_22180, PSMK_17250, PSMK_20850, PSMK_21060